CFT073 (PaulineGHG/aucomana): Entner-Doudoroff pathway I
Organism: an organism or community that the file does not name
7 reactions and 14 genes.

1. Enolase
   2-phospho-D-glycerate <=> H2O + phosphoenolpyruvate  (cytosol)
   Genes: (c1971) or (c3344) or (c4920)

2. Pyruvate kinase I
   H+ + phosphoenolpyruvate + ADP => pyruvate + ATP  (cytosol)
   Genes: (c2268) or (c2071)

3. Glyceraldehyde 3-phosphate dehydrogenase A
   D-glyceraldehyde 3-phosphate + phosphate + NAD+ <=> H+ + 3-phospho-D-glyceroyl phosphate + NADH  (cytosol)
   Genes: (c1843) or (c2184)

4. Phosphoglycerate kinase
   3-phospho-D-glycerate + ATP <=> 3-phospho-D-glyceroyl phosphate + ADP  (cytosol)
   Genes: c3504

5. Glucose-6-phosphate 1-dehydrogenase
   D-glucopyranose 6-phosphate + NADP+ => 6-phospho D-glucono-1,5-lactone + NADPH + H+  (cytosol)
   Genes: c2265

6. 6-Phospho-D-glucono-1,5-lactone lactonohydrolase
   6-phospho D-glucono-1,5-lactone + H2O => H+ + D-gluconate 6-phosphate  (cytosol)
   Genes: (c4640) or (c0844)

7. Probable phosphoglycerate mutase 2
   2-phospho-D-glycerate <=> 3-phospho-D-glycerate  (cytosol)
   Genes: (c0831) or (c5482) or (c4438)